output_orthofinder_from_ec042 (PaulineGHG/aucomana): phosphopantothenate biosynthesis I
Organism: an organism or community that the file does not name
4 reactions and 4 genes.

reaction | equation | compartment | EC | gene rule | PMID
3-CH3-2-OXOBUTANOATE-OH-CH3-XFER-RXN: 3-methyl-2-oxobutanoate hydroxymethyltransferase | a 5,10-methylenetetrahydrofolate + H2O + 3-methyl-2-oxobutanoate <-> 2-dehydropantoate + a tetrahydrofolate | cytosol | - | SF0131 | -
2-DEHYDROPANTOATE-REDUCT-RXN: 2-dehydropantoate 2-reductase | H+ + 2-dehydropantoate + NADPH -> (R)-pantoate + NADP+ | cytosol | - | SF0362 | -
PANTOATE-BETA-ALANINE-LIG-RXN: pantoate--beta-alanine ligase | β-alanine + ATP + (R)-pantoate -> H+ + (R)-pantothenate + diphosphate + AMP | cytosol | - | SF0130 | -
PANTOTHENATE-KIN-RXN: pantothenate kinase | (R)-pantothenate + ATP -> H+ + (R)-4'-phosphopantothenate + ADP | cytosol | - | SF4052 | -

Genes: SF0362, SF0131, SF0130, SF4052